AGORA2 Clostridium botulinum B str Eklund 17B: Galactose metabolism
Organism: Clostridium botulinum B str Eklund 17B
6 reactions and 9 genes.

1. Galactokinase (GALK), EC 2.7.1.6
   ATP + D-Galactose -> ADP + D-galactopyranose 1-phosphate + H+  (cytosol)

2. Galactose-1-Phosphate Uridylyltransferase (GALT), EC 2.7.7.10, 2.7.7.64
   D-galactopyranose 1-phosphate + H+ + UTP <-> Diphosphate + UDP-D-galactose(2-)  (cytosol)
   Genes: CB17B_RS14160

3. UDPglucose 4-Epimerase (UDPG4E), EC 5.1.3.2
   UDPglucose <-> UDP-D-galactose(2-)  (cytosol)
   Genes: CB17B_RS07455 or CB17B_RS04065 or CB17B_RS11195 or CB17B_RS08255 or CB17B_RS15520

4. UDPglucose-Hexose-1-Phosphate Uridylyltransferase (UGLT), EC 2.7.7.12
   D-galactopyranose 1-phosphate + UDPglucose <-> D-Glucose 1-phosphate + UDP-D-galactose(2-)  (cytosol)

5. UTP-Glucose-1-Phosphate Uridylyltransferase (GALU), EC 2.7.7.9
   D-Glucose 1-phosphate + H+ + UTP <-> Diphosphate + UDPglucose  (cytosol)
   Genes: CB17B_RS15185 or WP_012425845.1

6. Tagatose-bisphosphate aldolase (TGBPA), EC 4.1.2.40
   D-Tagatose 1,6-biphosphate <-> Dihydroxyacetone phosphate + Glyceraldehyde 3-phosphate  (cytosol)
   Genes: CB17B_RS14970